Pathway: Integrated stress response (ISR) signaling pathway - Streptococcus anginosus C1051
KEGG pathway sang04156
Organism: Streptococcus anginosus C1051 (Prokaryotes > Bacteria > Bacilli > Streptococcus)
Genes are placed on KEGG's reference pathway by orthology. The organism may not use every step.
Class: Cellular Processes > Cell growth and death

Genes
* trnaM (SAIN_0029): tRNA-Met [K14230]
* trnaM (SAIN_0030): tRNA-Met [K14230]
* trnaM (SAIN_0032): tRNA-Met [K14230]
* trnaM (SAIN_0137): tRNA-Met [K14230]
* dnaK (SAIN_1468): heat shock protein 70/molecular chaperone DnaK [K04043]
* groL (SAIN_0229): 60 kDa chaperonin [K04077; EC 5.6.1.7]
